A KEGG organism pathway
Organism: Hymenobacter monticola (Prokaryotes > Bacteria > Bacteroidota > Hymenobacter) (part 3 of 7)
The steps and any description are KEGG's general ones. This genome's genes are matched to them by orthology.

Reaction sequence 38
8) 6-(Hydroxymethyl)-7,8-dihydropterin <=> 6-Hydroxymethyl-7,8-dihydropterin diphosphate. ATP + 6-(Hydroxymethyl)-7,8-dihydropterin <=> AMP + 6-Hydroxymethyl-7,8-dihydropterin diphosphate (R03503, EC 2.7.6.3). Catalysed by 2-amino-4-hydroxy-6-hydroxymethyldihydropteridine diphosphokinase: folK (MTP16_14145).
9) From the product of step 7: 6-(Hydroxymethyl)-7,8-dihydropterin <=> Dihydropteroate. 6-(Hydroxymethyl)-7,8-dihydropterin + 4-Aminobenzoate <=> Dihydropteroate + H2O (R03066, EC 2.5.1.15). Catalysed by dihydropteroate synthase: folP (MTP16_04465).
10) From the product of step 8: 6-Hydroxymethyl-7,8-dihydropterin diphosphate <=> Dihydropteroate. 6-Hydroxymethyl-7,8-dihydropterin diphosphate + 4-Aminobenzoate <=> Diphosphate + Dihydropteroate (R03067, EC 2.5.1.15). Catalysed by dihydropteroate synthase: folP.
11) Dihydropteroate <=> Dihydrofolate. ATP + Dihydropteroate + L-Glutamate <=> ADP + Orthophosphate + Dihydrofolate (R02237, EC 6.3.2.12, 6.3.2.17). Catalysed by dihydrofolate synthase / folylpolyglutamate synthase: MTP16_17670.
12) Dihydrofolate <=> Tetrahydrofolate. Tetrahydrofolate + NAD+ <=> Dihydrofolate + NADH + H+ (R00936, EC 1.5.1.3). Catalysed by dihydrofolate reductase: MTP16_15200. Alternatively: Tetrahydrofolate + NADP+ <=> Dihydrofolate + NADPH + H+ (R00939, EC 1.5.1.3). Catalysed by dihydrofolate reductase: MTP16_15200.

Reaction sequence 39 (genes listed for only part of it)
1) UDP-N-acetyl-alpha-D-glucosamine <=> UDP-3-O-(3-hydroxytetradecanoyl)-N-acetylglucosamine. (3R)-3-Hydroxytetradecanoyl-[acyl-carrier protein] + UDP-N-acetyl-alpha-D-glucosamine <=> Acyl-carrier protein + UDP-3-O-(3-hydroxytetradecanoyl)-N-acetylglucosamine (R04567, EC 2.3.1.129). Catalysed by UDP-N-acetylglucosamine acyltransferase: lpxA (MTP16_17335).
2) UDP-3-O-(3-hydroxytetradecanoyl)-N-acetylglucosamine <=> UDP-3-O-(3-hydroxytetradecanoyl)-D-glucosamine. UDP-3-O-(3-hydroxytetradecanoyl)-N-acetylglucosamine + H2O <=> UDP-3-O-(3-hydroxytetradecanoyl)-D-glucosamine + Acetate (R04587, EC 3.5.1.108). Catalysed by UDP-3-O-[3-hydroxymyristoyl] N-acetylglucosamine deacetylase / 3-hydroxyacyl-[acyl-carrier-protein] dehydratase: MTP16_17340.
3) UDP-3-O-(3-hydroxytetradecanoyl)-D-glucosamine <=> UDP-2,3-bis(3-hydroxytetradecanoyl)glucosamine. UDP-3-O-(3-hydroxytetradecanoyl)-D-glucosamine + (3R)-3-Hydroxytetradecanoyl-[acyl-carrier protein] <=> UDP-2,3-bis(3-hydroxytetradecanoyl)glucosamine + Acyl-carrier protein (R04550, EC 2.3.1.191). Catalysed by UDP-3-O-[3-hydroxymyristoyl] glucosamine N-acyltransferase: lpxD (MTP16_17345).
4) UDP-2,3-bis(3-hydroxytetradecanoyl)glucosamine <=> Lipid X. UDP-2,3-bis(3-hydroxytetradecanoyl)glucosamine + H2O <=> UMP + Lipid X (R04549, EC 3.6.1.54). Catalysed by UDP-2,3-diacylglucosamine hydrolase: MTP16_08245.
5) UDP-2,3-bis(3-hydroxytetradecanoyl)glucosamine + Lipid X <=> Lipid A disaccharide. UDP-2,3-bis(3-hydroxytetradecanoyl)glucosamine + Lipid X <=> UDP + Lipid A disaccharide (R04606, EC 2.4.1.182). Catalysed by lipid-A-disaccharide synthase: lpxB (MTP16_22150).
6) Lipid A disaccharide <=> 2,3,2'3'-Tetrakis(3-hydroxytetradecanoyl)-D-glucosaminyl-1,6-beta-D-glucosamine 1,4'-bisphosphate. ATP + Lipid A disaccharide <=> ADP + 2,3,2'3'-Tetrakis(3-hydroxytetradecanoyl)-D-glucosaminyl-1,6-beta-D-glucosamine 1,4'-bisphosphate (R04657, EC 2.7.1.130). Catalysed by tetraacyldisaccharide 4'-kinase: lpxK (MTP16_19120).
7) 2,3,2'3'-Tetrakis(3-hydroxytetradecanoyl)-D-glucosaminyl-1,6-beta-D-glucosamine 1,4'-bisphosphate <=> 3-Deoxy-D-manno-octulosonyl-lipid IV(A). 2,3,2'3'-Tetrakis(3-hydroxytetradecanoyl)-D-glucosaminyl-1,6-beta-D-glucosamine 1,4'-bisphosphate + CMP-3-deoxy-D-manno-octulosonate <=> 3-Deoxy-D-manno-octulosonyl-lipid IV(A) + CMP (R04658, EC 2.4.99.12). Catalysed by 3-deoxy-D-manno-octulosonic-acid transferase: MTP16_19765.
8) 3-Deoxy-D-manno-octulosonyl-lipid IV(A) <=> KDO2-lipid IVA. 3-Deoxy-D-manno-octulosonyl-lipid IV(A) + CMP-3-deoxy-D-manno-octulosonate <=> KDO2-lipid IVA + CMP (R05074, EC 2.4.99.13). Catalysed by 3-deoxy-D-manno-octulosonic-acid transferase: MTP16_19765.
9) KDO2-lipid IVA <=> Lauroyl-KDO2-lipid IV(A). Dodecanoyl-[acyl-carrier protein] + KDO2-lipid IVA <=> Lauroyl-KDO2-lipid IV(A) + Acyl-carrier protein (R05146, EC 2.3.1.241). Catalysed by Kdo2-lipid IVA lauroyltransferase/acyltransferase: MTP16_12515.
10) Lauroyl-KDO2-lipid IV(A) <=> KDO2-lipid A. Reaction R05075. No gene is listed for this step.

Reaction sequence 40 (genes listed for only part of it)
1) alpha-D-Glucose <=> alpha-D-Glucose 6-phosphate. Reaction R01786 or R02189 or R09085. No gene is listed for this step.
2) alpha-D-Glucose 6-phosphate <=> D-Fructose 6-phosphate. Reaction R13199 (MTP16_05035), as in step 9 of reaction sequence 3.
3) D-Fructose 6-phosphate <=> D-Fructose 1,6-bisphosphate. ATP + D-Fructose 6-phosphate <=> ADP + D-Fructose 1,6-bisphosphate (R00756, EC 2.7.1.11). Catalysed by 6-phosphofructokinase 1: pfkA (MTP16_13155).
4) D-Fructose 1,6-bisphosphate <=> Glycerone phosphate + D-Glyceraldehyde 3-phosphate. Reaction R01068 (fbaA), as in step 7 of reaction sequence 8.
5) Glycerone phosphate <=> D-Glyceraldehyde 3-phosphate. Reaction R01015 (tpiA), as in step 6 of reaction sequence 8.
6) D-Glyceraldehyde 3-phosphate <=> 3-Phospho-D-glyceroyl phosphate. Reaction R01061 (MTP16_01645, gap), as in step 5 of reaction sequence 8.
7) 3-Phospho-D-glyceroyl phosphate <=> 3-Phospho-D-glycerate. Reaction R01512 (MTP16_14435), as in step 4 of reaction sequence 8.
8) 3-Phospho-D-glycerate <=> 2-Phospho-D-glycerate. Reaction R01518 (gpmI), as in step 3 of reaction sequence 8.
9) 2-Phospho-D-glycerate <=> Phosphoenolpyruvate. Reaction R00658 (eno), as in step 2 of reaction sequence 8.
10) Phosphoenolpyruvate <=> Pyruvate. ATP + Pyruvate <=> ADP + Phosphoenolpyruvate (R00200, EC 2.7.1.40). Catalysed by pyruvate kinase: pyk (MTP16_11495).

Reaction sequence 41 (genes listed for only part of it)
1) L-Aspartate <=> 4-Phospho-L-aspartate. Reaction R00480 (MTP16_15335, MTP16_19750, thrA), as in step 1 of reaction sequence 6.
2) 4-Phospho-L-aspartate <=> L-Aspartate 4-semialdehyde. Reaction R02291 (MTP16_05005), as in step 2 of reaction sequence 6.
3) L-Aspartate 4-semialdehyde <=> (2S,4S)-4-Hydroxy-2,3,4,5-tetrahydrodipicolinate. Reaction R10147 (MTP16_13615, dapA), as in step 3 of reaction sequence 6.
4) (2S,4S)-4-Hydroxy-2,3,4,5-tetrahydrodipicolinate <=> 2,3,4,5-Tetrahydrodipicolinate. Reaction R04198 (dapB), as in step 4 of reaction sequence 6. Alternatively: Reaction R04199 (dapB), as in step 4 of reaction sequence 6.
5) 2,3,4,5-Tetrahydrodipicolinate <=> N-Succinyl-2-L-amino-6-oxoheptanedioate. Succinyl-CoA + 2,3,4,5-Tetrahydrodipicolinate + H2O <=> CoA + N-Succinyl-2-L-amino-6-oxoheptanedioate (R04365, EC 2.3.1.117). Catalysed by 2,3,4,5-tetrahydropyridine-2,6-dicarboxylate N-succinyltransferase: MTP16_15960.
6) N-Succinyl-2-L-amino-6-oxoheptanedioate <=> N-Succinyl-LL-2,6-diaminoheptanedioate. N-Succinyl-LL-2,6-diaminoheptanedioate + 2-Oxoglutarate <=> N-Succinyl-2-L-amino-6-oxoheptanedioate + L-Glutamate (R04475, EC 2.6.1.17). Catalysed by acetylornithine/N-succinyldiaminopimelate aminotransferase: MTP16_12795.
7) N-Succinyl-LL-2,6-diaminoheptanedioate <=> LL-2,6-Diaminoheptanedioate. Reaction R02734. No gene is listed for this step.
8) LL-2,6-Diaminoheptanedioate <=> meso-2,6-Diaminoheptanedioate. Reaction R02735 (dapF), as in step 6 of reaction sequence 6.
9) meso-2,6-Diaminoheptanedioate <=> L-Lysine. Reaction R00451 (lysA), as in step 7 of reaction sequence 6.

Reaction sequence 42 (genes listed for only part of it)
1) GTP <=> 2,5-Diamino-6-(5-phospho-D-ribosylamino)pyrimidin-4(3H)-one. GTP + 4 H2O <=> Formate + 2,5-Diamino-6-(5-phospho-D-ribosylamino)pyrimidin-4(3H)-one + 2 Orthophosphate (R00425, EC 3.5.4.25). Catalysed by 3,4-dihydroxy 2-butanone 4-phosphate synthase / GTP cyclohydrolase II: MTP16_18925.
2) 2,5-Diamino-6-(5-phospho-D-ribosylamino)pyrimidin-4(3H)-one <=> 5-Amino-6-(5'-phosphoribosylamino)uracil. 2,5-Diamino-6-(5-phospho-D-ribosylamino)pyrimidin-4(3H)-one + H2O <=> 5-Amino-6-(5'-phosphoribosylamino)uracil + Ammonia (R03459, EC 3.5.4.26). Catalysed by diaminohydroxyphosphoribosylaminopyrimidine deaminase / 5-amino-6-(5-phosphoribosylamino)uracil reductase: ribD (MTP16_03245).
3) 5-Amino-6-(5'-phosphoribosylamino)uracil <=> 5-Amino-6-(5'-phospho-D-ribitylamino)uracil. 5-Amino-6-(5'-phospho-D-ribitylamino)uracil + NADP+ <=> 5-Amino-6-(5'-phosphoribosylamino)uracil + NADPH + H+ (R03458, EC 1.1.1.193). Catalysed by diaminohydroxyphosphoribosylaminopyrimidine deaminase / 5-amino-6-(5-phosphoribosylamino)uracil reductase: ribD.
4) 5-Amino-6-(5'-phospho-D-ribitylamino)uracil <=> 5-Amino-6-(1-D-ribitylamino)uracil. Reaction R07280. No gene is listed for this step.
5) New starting compound: D-Ribulose 5-phosphate <=> L-3,4-Dihydroxybutan-2-one 4-phosphate. D-Ribulose 5-phosphate <=> L-3,4-Dihydroxybutan-2-one 4-phosphate + Formate (R07281, EC 4.1.99.12). Catalysed by 3,4-dihydroxy 2-butanone 4-phosphate synthase / GTP cyclohydrolase II: MTP16_18925.
6) 5-Amino-6-(1-D-ribitylamino)uracil + L-3,4-Dihydroxybutan-2-one 4-phosphate <=> 6,7-Dimethyl-8-(D-ribityl)lumazine. 5-Amino-6-(1-D-ribitylamino)uracil + L-3,4-Dihydroxybutan-2-one 4-phosphate <=> 6,7-Dimethyl-8-(D-ribityl)lumazine + 2 H2O + Orthophosphate (R04457, EC 2.5.1.78). Catalysed by 6,7-dimethyl-8-ribityllumazine synthase: ribH (MTP16_06215).
7) 6,7-Dimethyl-8-(D-ribityl)lumazine <=> Riboflavin. 2 6,7-Dimethyl-8-(D-ribityl)lumazine <=> Riboflavin + 5-Amino-6-(1-D-ribitylamino)uracil (R00066, EC 2.5.1.9). Catalysed by riboflavin synthase: MTP16_17940.
8) Riboflavin <=> FMN. ATP + Riboflavin <=> ADP + FMN (R00549, EC 2.7.1.26). Catalysed by riboflavin kinase / FMN adenylyltransferase: MTP16_22825.
9) FMN <=> FAD. ATP + FMN <=> Diphosphate + FAD (R00161, EC 2.7.7.2). Catalysed by riboflavin kinase / FMN adenylyltransferase: MTP16_22825.

Reaction sequence 43 (genes listed for only part of it)
1) 5-Phospho-alpha-D-ribose 1-diphosphate <=> 1-(5-Phospho-D-ribosyl)-ATP. 1-(5-Phospho-D-ribosyl)-ATP + Diphosphate <=> ATP + 5-Phospho-alpha-D-ribose 1-diphosphate (R01071, EC 2.4.2.17). Catalysed by ATP phosphoribosyltransferase: hisG (MTP16_17695).
2) 1-(5-Phospho-D-ribosyl)-ATP <=> Phosphoribosyl-AMP. 1-(5-Phospho-D-ribosyl)-ATP + H2O <=> Phosphoribosyl-AMP + Diphosphate (R04035, EC 3.6.1.31). Catalysed by phosphoribosyl-AMP cyclohydrolase / phosphoribosyl-ATP pyrophosphohydrolase: hisIE (MTP16_17730).
3) Phosphoribosyl-AMP <=> 5-(5-Phospho-D-ribosylaminoformimino)-1-(5-phosphoribosyl)-imidazole-4-carboxamide. Phosphoribosyl-AMP + H2O <=> 5-(5-Phospho-D-ribosylaminoformimino)-1-(5-phosphoribosyl)-imidazole-4-carboxamide (R04037, EC 3.5.4.19). Catalysed by phosphoribosyl-AMP cyclohydrolase / phosphoribosyl-ATP pyrophosphohydrolase: hisIE.
4) 5-(5-Phospho-D-ribosylaminoformimino)-1-(5-phosphoribosyl)-imidazole-4-carboxamide <=> N-(5'-Phospho-D-1'-ribulosylformimino)-5-amino-1-(5''-phospho-D-ribosyl)-4-imidazolecarboxamide (R04640, EC 5.3.1.16). Catalysed by phosphoribosylformimino-5-aminoimidazole carboxamide ribotide isomerase: MTP16_17720.
5) N-(5'-Phospho-D-1'-ribulosylformimino)-5-amino-1-(5''-phospho-D-ribosyl)-4-imidazolecarboxamide <=> D-erythro-1-(Imidazol-4-yl)glycerol 3-phosphate. N-(5'-Phospho-D-1'-ribulosylformimino)-5-amino-1-(5''-phospho-D-ribosyl)-4-imidazolecarboxamide + L-Glutamine <=> D-erythro-1-(Imidazol-4-yl)glycerol 3-phosphate + 1-(5'-Phosphoribosyl)-5-amino-4-imidazolecarboxamide + L-Glutamate (R04558, EC 4.3.2.10). Catalysed by imidazole glycerol-phosphate synthase subunit HisF: hisF (MTP16_17725); imidazole glycerol-phosphate synthase subunit HisH: hisH (MTP16_17715).
6) D-erythro-1-(Imidazol-4-yl)glycerol 3-phosphate <=> 3-(Imidazol-4-yl)-2-oxopropyl phosphate. D-erythro-1-(Imidazol-4-yl)glycerol 3-phosphate <=> 3-(Imidazol-4-yl)-2-oxopropyl phosphate + H2O (R03457, EC 4.2.1.19). Catalysed by imidazoleglycerol-phosphate dehydratase / histidinol-phosphatase: hisB (MTP16_17710).
7) 3-(Imidazol-4-yl)-2-oxopropyl phosphate <=> L-Histidinol phosphate. L-Histidinol phosphate + 2-Oxoglutarate <=> 3-(Imidazol-4-yl)-2-oxopropyl phosphate + L-Glutamate (R03243, EC 2.6.1.9). Catalysed by histidinol-phosphate aminotransferase: hisC (MTP16_17705).
8) L-Histidinol phosphate <=> L-Histidinol. L-Histidinol phosphate + H2O <=> L-Histidinol + Orthophosphate (R03013, EC 3.1.3.15). Catalysed by imidazoleglycerol-phosphate dehydratase / histidinol-phosphatase: hisB.
9) L-Histidinol <=> L-Histidinal. Reaction R03012. No gene is listed for this step.
10) L-Histidinal <=> L-Histidine. Reaction R01163. No gene is listed for this step.

Reaction sequence 44 (genes listed for only part of it)
1) Chorismate <=> Isochorismate (R01717, EC 5.4.4.2). Catalysed by isochorismate synthase: MTP16_21400.
2) Isochorismate <=> 2-Succinyl-5-enolpyruvyl-6-hydroxy-3-cyclohexene-1-carboxylate. Isochorismate + 2-Oxoglutarate <=> 2-Succinyl-5-enolpyruvyl-6-hydroxy-3-cyclohexene-1-carboxylate + CO2 (R08165, EC 2.2.1.9). Catalysed by 2-succinyl-5-enolpyruvyl-6-hydroxy-3-cyclohexene-1-carboxylate synthase: menD (MTP16_21405).
3) 2-Succinyl-5-enolpyruvyl-6-hydroxy-3-cyclohexene-1-carboxylate <=> (1R,6R)-6-Hydroxy-2-succinylcyclohexa-2,4-diene-1-carboxylate. Reaction R08166. No gene is listed for this step.
4) (1R,6R)-6-Hydroxy-2-succinylcyclohexa-2,4-diene-1-carboxylate <=> 2-Succinylbenzoate. 2-Succinylbenzoate + H2O <=> (1R,6R)-6-Hydroxy-2-succinylcyclohexa-2,4-diene-1-carboxylate (R04031, EC 4.2.1.113). Catalysed by o-succinylbenzoate synthase: MTP16_21130.
5) 2-Succinylbenzoate <=> 2-Succinylbenzoyl-CoA. ATP + 2-Succinylbenzoate + CoA <=> AMP + Diphosphate + 2-Succinylbenzoyl-CoA (R04030, EC 6.2.1.26). Catalysed by o-succinylbenzoate---CoA ligase: MTP16_21420.
6) 2-Succinylbenzoyl-CoA <=> 1,4-Dihydroxy-2-naphthoyl-CoA. 2-Succinylbenzoyl-CoA <=> 1,4-Dihydroxy-2-naphthoyl-CoA + H2O (R07263, EC 4.1.3.36). Catalysed by naphthoate synthase: menB (MTP16_21410).
7) 1,4-Dihydroxy-2-naphthoyl-CoA <=> 1,4-Dihydroxy-2-naphthoate. 1,4-Dihydroxy-2-naphthoyl-CoA + H2O <=> 1,4-Dihydroxy-2-naphthoate + CoA (R07262, EC 3.1.2.28). Catalysed by 1,4-dihydroxy-2-naphthoyl-CoA hydrolase: MTP16_21395.
8) 1,4-Dihydroxy-2-naphthoate + all-trans-Polyprenyl diphosphate <=> Demethylmenaquinol. all-trans-Polyprenyl diphosphate + 1,4-Dihydroxy-2-naphthoate <=> Demethylmenaquinol + Diphosphate + CO2 (R10757, EC 2.5.1.74). Catalysed by 1,4-dihydroxy-2-naphthoate polyprenyltransferase: MTP16_21805.
9) Demethylmenaquinol <=> Menaquinol. Demethylmenaquinol + S-Adenosyl-L-methionine <=> Menaquinol + S-Adenosyl-L-homocysteine (R09736, EC 2.1.1.163). Catalysed by demethylmenaquinone methyltransferase / 2-methoxy-6-polyprenyl-1,4-benzoquinol methylase: ubiE (MTP16_19720).

Reaction sequence 45 (genes listed for only part of it)
1) L-Aspartate <=> 4-Phospho-L-aspartate. Reaction R00480 (MTP16_15335, MTP16_19750, thrA), as in step 1 of reaction sequence 6.
2) 4-Phospho-L-aspartate <=> L-Aspartate 4-semialdehyde. Reaction R02291 (MTP16_05005), as in step 2 of reaction sequence 6.
3) L-Aspartate 4-semialdehyde <=> L-Homoserine. Reaction R01773 (MTP16_05105, thrA), as in step 3 of reaction sequence 11. Alternatively: Reaction R01775 (MTP16_05105, thrA), as in step 3 of reaction sequence 11.
4) L-Homoserine <=> O-Succinyl-L-homoserine. Succinyl-CoA + L-Homoserine <=> CoA + O-Succinyl-L-homoserine (R01777, EC 2.3.1.46). Catalysed by homoserine O-acetyltransferase/O-succinyltransferase: metX (MTP16_05100).
5) O-Succinyl-L-homoserine <=> L-Cystathionine. Reaction R03260. No gene is listed for this step.
6) From the product of step 3: L-Homoserine <=> O-Phospho-L-homoserine. Reaction R01771 (MTP16_07520), as in step 4 of reaction sequence 11.
7) O-Phospho-L-homoserine <=> L-Cystathionine. Reaction R13363. No gene is listed for this step.
8) L-Cystathionine <=> L-Homocysteine. L-Cystathionine + H2O <=> L-Homocysteine + Ammonia + Pyruvate (R01286, EC 4.4.1.13). Catalysed by cysteine-S-conjugate beta-lyase: MTP16_22625.
9) L-Homocysteine <=> L-Methionine. 5-Methyltetrahydrofolate + L-Homocysteine <=> Tetrahydrofolate + L-Methionine (R00946, EC 2.1.1.13). Catalysed by 5-methyltetrahydrofolate--homocysteine methyltransferase: metH (MTP16_03475).

Reaction sequence 46 (genes listed for only part of it)
1) D-Glyceraldehyde 3-phosphate + Pyruvate <=> 1-Deoxy-D-xylulose 5-phosphate. Pyruvate + D-Glyceraldehyde 3-phosphate <=> 1-Deoxy-D-xylulose 5-phosphate + CO2 (R05636, EC 2.2.1.7). Catalysed by 1-deoxy-D-xylulose-5-phosphate synthase: dxs (MTP16_05070).
2) 1-Deoxy-D-xylulose 5-phosphate <=> 2-C-Methyl-D-erythritol 4-phosphate. 2-C-Methyl-D-erythritol 4-phosphate + NADP+ <=> 1-Deoxy-D-xylulose 5-phosphate + NADPH + H+ (R05688, EC 1.1.1.267). Catalysed by 1-deoxy-D-xylulose-5-phosphate reductoisomerase: MTP16_00120.
3) 2-C-Methyl-D-erythritol 4-phosphate <=> 4-(Cytidine 5'-diphospho)-2-C-methyl-D-erythritol. 2-C-Methyl-D-erythritol 4-phosphate + CTP <=> 4-(Cytidine 5'-diphospho)-2-C-methyl-D-erythritol + Diphosphate (R05633, EC 2.7.7.60). Catalysed by 2-C-methyl-D-erythritol 4-phosphate cytidylyltransferase: MTP16_03090.
4) 4-(Cytidine 5'-diphospho)-2-C-methyl-D-erythritol <=> 2-Phospho-4-(cytidine 5'-diphospho)-2-C-methyl-D-erythritol. 4-(Cytidine 5'-diphospho)-2-C-methyl-D-erythritol + ATP <=> 2-Phospho-4-(cytidine 5'-diphospho)-2-C-methyl-D-erythritol + ADP (R05634, EC 2.7.1.148). Catalysed by 4-diphosphocytidyl-2-C-methyl-D-erythritol kinase: ispE (MTP16_11430).
5) 2-Phospho-4-(cytidine 5'-diphospho)-2-C-methyl-D-erythritol <=> 2-C-Methyl-D-erythritol 2,4-cyclodiphosphate. 2-Phospho-4-(cytidine 5'-diphospho)-2-C-methyl-D-erythritol <=> 2-C-Methyl-D-erythritol 2,4-cyclodiphosphate + CMP (R05637, EC 4.6.1.12). Catalysed by 2-C-methyl-D-erythritol 2,4-cyclodiphosphate synthase: ispF (MTP16_07345).
6) 2-C-Methyl-D-erythritol 2,4-cyclodiphosphate <=> 1-Hydroxy-2-methyl-2-butenyl 4-diphosphate. 2-C-Methyl-D-erythritol 2,4-cyclodiphosphate + 2 Reduced ferredoxin <=> 1-Hydroxy-2-methyl-2-butenyl 4-diphosphate + H2O + 2 Oxidized ferredoxin (R08689, EC 1.17.7.1). Catalysed by (E)-4-hydroxy-3-methylbut-2-enyl-diphosphate synthase: ispG (MTP16_18995). Alternatively: 1-Hydroxy-2-methyl-2-butenyl 4-diphosphate + H2O + Oxidized flavodoxin <=> 2-C-Methyl-D-erythritol 2,4-cyclodiphosphate + Reduced flavodoxin (R10859, EC 1.17.7.3). Catalysed by (E)-4-hydroxy-3-methylbut-2-enyl-diphosphate synthase: ispG.
7) 1-Hydroxy-2-methyl-2-butenyl 4-diphosphate <=> Isopentenyl diphosphate. 1-Hydroxy-2-methyl-2-butenyl 4-diphosphate + 2 Reduced ferredoxin + 2 H+ <=> Isopentenyl diphosphate + 2 Oxidized ferredoxin + H2O (R05884, EC 1.17.7.4). Catalysed by 4-hydroxy-3-methylbut-2-en-1-yl diphosphate reductase: MTP16_10625, MTP16_18125.
8) Isopentenyl diphosphate <=> Dimethylallyl diphosphate. Reaction R01123. No gene is listed for this step.

Reaction sequence 47 (genes listed for only part of it)
1) Phenylacetic acid <=> Phenylacetyl-CoA. Reaction R02539. No gene is listed for this step.
2) Phenylacetyl-CoA <=> 2-(1,2-Epoxy-1,2-dihydrophenyl)acetyl-CoA. Phenylacetyl-CoA + Oxygen + NADPH + H+ <=> 2-(1,2-Epoxy-1,2-dihydrophenyl)acetyl-CoA + H2O + NADP+ (R09838, EC 1.14.13.149). Catalysed by ring-1,2-phenylacetyl-CoA epoxidase subunit PaaA: paaA (MTP16_08745); ring-1,2-phenylacetyl-CoA epoxidase subunit PaaB: paaB (MTP16_08740); ring-1,2-phenylacetyl-CoA epoxidase subunit PaaC: paaC (MTP16_08735); ring-1,2-phenylacetyl-CoA epoxidase subunit PaaD: paaJ (MTP16_08730); ring-1,2-phenylacetyl-CoA epoxidase subunit PaaE: MTP16_08105, paaK (MTP16_08750), MTP16_15225.
3) 2-(1,2-Epoxy-1,2-dihydrophenyl)acetyl-CoA <=> 2-Oxepin-2(3H)-ylideneacetyl-CoA (R09837, EC 5.3.3.18). Catalysed by 2-(1,2-epoxy-1,2-dihydrophenyl)acetyl-CoA isomerase: MTP16_03095.
4) 2-Oxepin-2(3H)-ylideneacetyl-CoA <=> 3-Oxo-5,6-dehydrosuberyl-CoA semialdehyde. 2-Oxepin-2(3H)-ylideneacetyl-CoA + H2O <=> 3-Oxo-5,6-dehydrosuberyl-CoA semialdehyde (R09836, EC 3.3.2.12). Catalysed by oxepin-CoA hydrolase / 3-oxo-5,6-dehydrosuberyl-CoA semialdehyde dehydrogenase: paaZ (MTP16_00950).
5) 3-Oxo-5,6-dehydrosuberyl-CoA semialdehyde <=> 3-Oxo-5,6-dehydrosuberyl-CoA. 3-Oxo-5,6-dehydrosuberyl-CoA semialdehyde + NADP+ + H2O <=> 3-Oxo-5,6-dehydrosuberyl-CoA + NADPH + H+ (R09820, EC 1.2.1.91). Catalysed by oxepin-CoA hydrolase / 3-oxo-5,6-dehydrosuberyl-CoA semialdehyde dehydrogenase: paaZ.
6) 3-Oxo-5,6-dehydrosuberyl-CoA <=> 5-Carboxy-2-pentenoyl-CoA. 3-Oxo-5,6-dehydrosuberyl-CoA + CoA <=> 5-Carboxy-2-pentenoyl-CoA + Acetyl-CoA (R09839, EC 2.3.1.223). Catalysed by 2-(1,2-epoxy-1,2-dihydrophenyl)acetyl-CoA isomerase: MTP16_03095.
7) 5-Carboxy-2-pentenoyl-CoA <=> (3S)-3-Hydroxyadipyl-CoA. 5-Carboxy-2-pentenoyl-CoA + H2O <=> (3S)-3-Hydroxyadipyl-CoA (R06942, EC 4.2.1.17). Catalysed by enoyl-CoA hydratase: MTP16_19755.
8) (3S)-3-Hydroxyadipyl-CoA <=> 3-Oxoadipyl-CoA. (3S)-3-Hydroxyadipyl-CoA + NAD+ <=> 3-Oxoadipyl-CoA + NADH + H+ (R06941, EC 1.1.1.157). Catalysed by 3-hydroxybutyryl-CoA dehydrogenase: MTP16_08725, MTP16_15985.
9) 3-Oxoadipyl-CoA <=> Succinyl-CoA. Succinyl-CoA + Acetyl-CoA <=> CoA + 3-Oxoadipyl-CoA (R00829, EC 2.3.1.16). Catalysed by acetyl-CoA acyltransferase: MTP16_09005.

Reaction sequence 48 (genes listed for only part of it)
1) L-Glutamyl-tRNA(Glu) <=> (S)-4-Amino-5-oxopentanoate. Reaction R04109 (hemA), as in step 2 of reaction sequence 5.
2) (S)-4-Amino-5-oxopentanoate <=> 5-Aminolevulinate. Reaction R02272 (MTP16_14785, hemL), as in step 3 of reaction sequence 5.
3) 5-Aminolevulinate <=> Porphobilinogen. Reaction R00036 (hemB), as in step 4 of reaction sequence 5.
4) Porphobilinogen <=> Hydroxymethylbilane. Reaction R00084 (hemC), as in step 5 of reaction sequence 5.
5) Hydroxymethylbilane <=> Uroporphyrinogen III. Reaction R03165 (MTP16_07140), as in step 6 of reaction sequence 5.
6) Uroporphyrinogen III <=> Coproporphyrinogen III. Reaction R03197 (hemE), as in step 7 of reaction sequence 5.
7) Coproporphyrinogen III <=> Coproporphyrin III. Coproporphyrinogen III + 3 Oxygen <=> Coproporphyrin III + 3 Hydrogen peroxide (R04178, EC 1.3.3.15). Catalysed by protoporphyrinogen/coproporphyrinogen III oxidase: hemG.
8) Coproporphyrin III <=> Fe-coproporphyrin III. Fe-coproporphyrin III + 2 H+ <=> Coproporphyrin III + Fe2+ (R11329, EC 4.99.1.9). Catalysed by protoporphyrin/coproporphyrin ferrochelatase: hemH.
9) Fe-coproporphyrin III <=> Heme. Reaction R11522. No gene is listed for this step.

Reaction sequence 49
1) L-Glutamine <=> Carbamoyl phosphate. 2 ATP + L-Glutamine + HCO3- + H2O <=> 2 ADP + Orthophosphate + L-Glutamate + Carbamoyl phosphate (R00575, EC 6.3.5.5). Catalysed by carbamoyl-phosphate synthase large subunit: carB (MTP16_12775); carbamoyl-phosphate synthase small subunit: carA (MTP16_12785).
2) Carbamoyl phosphate <=> N-Carbamoyl-L-aspartate. Carbamoyl phosphate + L-Aspartate <=> Orthophosphate + N-Carbamoyl-L-aspartate (R01397, EC 2.1.3.2). Catalysed by aspartate carbamoyltransferase catalytic subunit: MTP16_11390.
3) N-Carbamoyl-L-aspartate <=> (S)-Dihydroorotate. (S)-Dihydroorotate + H2O <=> N-Carbamoyl-L-aspartate (R01993, EC 3.5.2.3). Catalysed by dihydroorotase: MTP16_11395.
4) (S)-Dihydroorotate <=> Orotate. (S)-Dihydroorotate + Quinone <=> Orotate + Hydroquinone (R01868, EC 1.3.5.2). Catalysed by dihydroorotate dehydrogenase: MTP16_11380. Alternatively: (S)-Dihydroorotate + NAD+ <=> Orotate + H+ + NADH (R01869, EC 1.3.1.14). Catalysed by dihydroorotate dehydrogenase (NAD+) catalytic subunit: MTP16_01175.
5) Orotate + 5-Phospho-alpha-D-ribose 1-diphosphate <=> Orotidine 5'-phosphate. Orotidine 5'-phosphate + Diphosphate <=> Orotate + 5-Phospho-alpha-D-ribose 1-diphosphate (R01870, EC 2.4.2.10). Catalysed by orotate phosphoribosyltransferase: pyrE (MTP16_01165).
6) Orotidine 5'-phosphate <=> UMP. Orotidine 5'-phosphate <=> UMP + CO2 (R00965, EC 4.1.1.23). Catalysed by orotidine-5'-phosphate decarboxylase: pyrF (MTP16_01170).

Reaction sequence 50 (genes listed for only part of it)
1) L-Leucine <=> 4-Methyl-2-oxopentanoate. L-Leucine + 2-Oxoglutarate <=> 4-Methyl-2-oxopentanoate + L-Glutamate (R01090, EC 2.6.1.42). Catalysed by branched-chain amino acid aminotransferase: MTP16_23195.
2) 4-Methyl-2-oxopentanoate + Enzyme N6-(lipoyl)lysine => [Dihydrolipoyllysine-residue (2-methylpropanoyl)transferase] S-(3-methylbutanoyl)dihydrolipoyllysine. 4-Methyl-2-oxopentanoate + Thiamin diphosphate <=> 3-Methyl-1-hydroxybutyl-ThPP + CO2 (R07601, EC 1.2.4.4). Catalysed by 2-oxoisovalerate dehydrogenase E1 component: MTP16_04215, MTP16_17915. Then: 3-Methyl-1-hydroxybutyl-ThPP + Enzyme N6-(lipoyl)lysine <=> [Dihydrolipoyllysine-residue (2-methylpropanoyl)transferase] S-(3-methylbutanoyl)dihydrolipoyllysine + Thiamin diphosphate (R07602, EC 1.2.4.4). Catalysed by 2-oxoisovalerate dehydrogenase E1 component: MTP16_04215, MTP16_17915.
3) [Dihydrolipoyllysine-residue (2-methylpropanoyl)transferase] S-(3-methylbutanoyl)dihydrolipoyllysine <=> 3-Methylbutanoyl-CoA + Enzyme N6-(dihydrolipoyl)lysine. Reaction R04097. No gene is listed for this step.
4) Enzyme N6-(dihydrolipoyl)lysine <=> Enzyme N6-(lipoyl)lysine. Reaction R07618 (lpdA), as in step 6 of reaction sequence 2.
5) From the product of step 3: 3-Methylbutanoyl-CoA <=> 3-Methylcrotonyl-CoA. Reaction R04095. No gene is listed for this step.
6) 3-Methylcrotonyl-CoA <=> 3-Methylglutaconyl-CoA. ATP + 3-Methylcrotonyl-CoA + HCO3- <=> ADP + Orthophosphate + 3-Methylglutaconyl-CoA (R04138, EC 6.4.1.4). Catalysed by 3-methylcrotonyl-CoA carboxylase beta subunit: MTP16_00335.
7) 3-Methylglutaconyl-CoA <=> (S)-3-Hydroxy-3-methylglutaryl-CoA. (S)-3-Hydroxy-3-methylglutaryl-CoA <=> 3-Methylglutaconyl-CoA + H2O (R02085, EC 4.2.1.18). Catalysed by methylglutaconyl-CoA hydratase: MTP16_18160.
8) (S)-3-Hydroxy-3-methylglutaryl-CoA <=> Acetoacetate. (S)-3-Hydroxy-3-methylglutaryl-CoA <=> Acetyl-CoA + Acetoacetate (R01360, EC 4.1.3.4). Catalysed by hydroxymethylglutaryl-CoA lyase: MTP16_15710.

Reaction sequence 51 (genes listed for only part of it)
1) L-Tryptophan <=> L-Formylkynurenine. L-Tryptophan + Oxygen <=> L-Formylkynurenine (R00678, EC 1.13.11.11). Catalysed by tryptophan 2,3-dioxygenase: MTP16_17835.
2) L-Formylkynurenine <=> L-Kynurenine. Reaction R01959. No gene is listed for this step.
3) L-Kynurenine <=> 3-Hydroxy-L-kynurenine. L-Kynurenine + Oxygen + NADPH + H+ <=> 3-Hydroxy-L-kynurenine + NADP+ + H2O (R01960, EC 1.14.13.9). Catalysed by kynurenine 3-monooxygenase: MTP16_05780.
4) 3-Hydroxy-L-kynurenine <=> 3-Hydroxyanthranilate. 3-Hydroxy-L-kynurenine + H2O <=> 3-Hydroxyanthranilate + L-Alanine (R02668, EC 3.7.1.3). Catalysed by kynureninase: kynU (MTP16_05755).
5) 3-Hydroxyanthranilate <=> 2-Amino-3-carboxymuconate semialdehyde. 3-Hydroxyanthranilate + Oxygen <=> 2-Amino-3-carboxymuconate semialdehyde (R02665, EC 1.13.11.6). Catalysed by 3-hydroxyanthranilate 3,4-dioxygenase: MTP16_05730.
6) 2-Amino-3-carboxymuconate semialdehyde <=> Quinolinate. Quinolinate + H2O <=> 2-Amino-3-carboxymuconate semialdehyde (R04293). Non-enzymatic.
7) Quinolinate <=> Nicotinate D-ribonucleotide. Nicotinate D-ribonucleotide + Diphosphate + CO2 <=> Quinolinate + 5-Phospho-alpha-D-ribose 1-diphosphate (R03348, EC 2.4.2.19). Catalysed by nicotinate-nucleotide pyrophosphorylase (carboxylating): nadC (MTP16_07485).
8) Nicotinate D-ribonucleotide <=> Deamino-NAD+. ATP + Nicotinate D-ribonucleotide <=> Diphosphate + Deamino-NAD+ (R03005, EC 2.7.7.1, 2.7.7.18). Catalysed by nicotinate-nucleotide adenylyltransferase: nadD (MTP16_02405); HTH-type transcriptional regulator, transcriptional repressor of NAD biosynthesis genes: MTP16_18585.
9) Deamino-NAD+ <=> NAD+. ATP + Deamino-NAD+ + L-Glutamine + H2O <=> AMP + Diphosphate + NAD+ + L-Glutamate (R00257, EC 6.3.5.1). Catalysed by NAD+ synthase (glutamine-hydrolysing): nadE (MTP16_11520).

Reaction sequence 52 (genes listed for only part of it)
1) Phosphoenolpyruvate + D-Erythrose 4-phosphate <=> 2-Dehydro-3-deoxy-D-arabino-heptonate 7-phosphate. Phosphoenolpyruvate + D-Erythrose 4-phosphate + H2O <=> 2-Dehydro-3-deoxy-D-arabino-heptonate 7-phosphate + Orthophosphate (R01826, EC 2.5.1.54). Catalysed by 3-deoxy-7-phosphoheptulonate synthase: aroF (MTP16_16760).
2) 2-Dehydro-3-deoxy-D-arabino-heptonate 7-phosphate <=> 3-Dehydroquinate. 2-Dehydro-3-deoxy-D-arabino-heptonate 7-phosphate <=> 3-Dehydroquinate + Orthophosphate (R03083, EC 4.2.3.4). Catalysed by 3-dehydroquinate synthase: aroB (MTP16_12460).
3) 3-Dehydroquinate <=> 3-Dehydroshikimate. 3-Dehydroquinate <=> 3-Dehydroshikimate + H2O (R03084, EC 4.2.1.10). Catalysed by 3-dehydroquinate dehydratase II: aroQ (MTP16_19650).
4) 3-Dehydroshikimate <=> Shikimate. Reaction R02413. No gene is listed for this step.
5) Shikimate <=> Shikimate 3-phosphate. ATP + Shikimate <=> ADP + Shikimate 3-phosphate (R02412, EC 2.7.1.71). Catalysed by shikimate kinase: MTP16_04490.
6) Shikimate 3-phosphate <=> 5-O-(1-Carboxyvinyl)-3-phosphoshikimate. Phosphoenolpyruvate + Shikimate 3-phosphate <=> Orthophosphate + 5-O-(1-Carboxyvinyl)-3-phosphoshikimate (R03460, EC 2.5.1.19). Catalysed by 3-phosphoshikimate 1-carboxyvinyltransferase: MTP16_12465.
7) 5-O-(1-Carboxyvinyl)-3-phosphoshikimate <=> Chorismate. 5-O-(1-Carboxyvinyl)-3-phosphoshikimate <=> Chorismate + Orthophosphate (R01714, EC 4.2.3.5). Catalysed by chorismate synthase: aroC (MTP16_03825).

Reaction sequence 53 (genes listed for only part of it)
1) Sulfur-carrier protein <=> Adenylyl-[sulfur-carrier protein]. Reaction R07459. No gene is listed for this step.
2) Adenylyl-[sulfur-carrier protein] <=> Thiocarboxy-[sulfur-carrier protein]. Reaction R07461. No gene is listed for this step.
3) New starting compound: L-Tyrosine <=> Iminoglycine. L-Tyrosine + S-Adenosyl-L-methionine + Reduced acceptor <=> Iminoglycine + 4-Cresol + 5'-Deoxyadenosine + L-Methionine + Acceptor (R10246, EC 4.1.99.19). Catalysed by 2-iminoacetate synthase: thiH (MTP16_03635).

The pathway described above: Metabolic pathways - Hymenobacter monticola
KEGG pathway hmt01100
